Gut microbiome atlas model msp_1028c: Pantothenate and CoA biosynthesis
Organism: Prevotella intermedia (metagenomic species pangenome msp_1028c)
7 reactions.
The model file names no subsystems; reactions are grouped by the subsystem or pathway that their identifiers have in BiGG, VMH, KEGG or MetaCyc, so a group may be only a fragment of its pathway.

1. ATP:pantothenate 4'-phosphotransferase (rxn02128), EC 2.7.1.33, 2.7.1.34
   ATP + Pantetheine -> ADP + Phosphopantetheine  (cytosol)

2. ATP:pantetheine-4'-phosphate adenylyltransferase (rxn02175), EC 2.7.7.3
   ATP + Phosphopantetheine <-> PPi + Dephospho-CoA  (cytosol)

3. ATP:dephospho-CoA 3'-phosphotransferase (rxn00100), EC 2.7.1.24
   ATP + Dephospho-CoA -> ADP + CoA  (cytosol)

4. ATP:pantothenate 4'-phosphotransferase (rxn03047), EC 2.7.1.33
   ATP + N-Pantothenoylcysteine <-> ADP + (R)-4'-Phosphopantothenoyl-L-cysteine  (cytosol)

5. N-[(R)-4'-Phosphopantothenoyl]-L-cysteine carboxy-lyase (rxn02341), EC 4.1.1.36
   H+ + (R)-4'-Phosphopantothenoyl-L-cysteine -> CO2 + Phosphopantetheine  (cytosol)

6. ATP:pantothenate 4'-phosphotransferase (rxn12510), EC 2.7.1.33
   ATP + PAN -> ADP + 4-phosphopantothenate  (cytosol)

7. phosphopantothenate-cysteine ligase (rxn09177), EC 6.3.2.5
   CTP + L-Cysteine + 4-phosphopantothenate -> PPi + CMP + (R)-4'-Phosphopantothenoyl-L-cysteine  (cytosol)